Chang2011_MetabolicNetworkReconstruction_ChlamydomonasReinhardtii (WiFuchs/cvmax): Alanine and aspartate metabolism
Organism: Chlamydomonas reinhardtii
20 reactions and 28 genes.

1. alanine aminotransferase, mitochondrial (AAT)
   2-Oxoglutarate + L-Alanine <-> L-Glutamate + Pyruvate  (mitochondria)
   Genes: CRv4_Au5.s10.g680.t1 or CRv4_Au5.s6.g13094.t1

2. aspartate aminotransferase, mitochondrial (ASPATm)
   2-Oxoglutarate + L-Aspartate <-> L-Glutamate + Oxaloacetate  (mitochondria)
   Genes: CRv4_Au5.s2.g8757.t1 or CRv4_Au5.s2.g9246.t1 or CRv4_Au5.s6.g12556.t1

3. pyruvate dehydrogenase (lipoamide), mitochondrial irreversible (PDHam1mi), EC 1.2.4.1, 2.2.1.6, 4.1.1.1
   H+ + Pyruvate + Thiamine diphosphate -> 2-(alpha-Hydroxyethyl)thiamine diphosphate + CO2  (mitochondria)
   Genes: (CRv4_Au5.s1.g2234.t1 and CRv4_Au5.s7.g14191.t1) or (CRv4_Au5.s1.g2234.t1 and CRv4_Au5.s3.g10466.t1) or (CRv4_Au5.s23.g9893.t1 and CRv4_Au5.s29.g10106.t1)

4. Pyruvate dehydrogenase (lipoamide), mitochondrial irreversible (PDHam2mi), EC 1.2.4.1
   2-(alpha-Hydroxyethyl)thiamine diphosphate + Lipoamide -> S-Acetyldihydrolipoamide + Thiamine diphosphate  (mitochondria)
   Genes: (CRv4_Au5.s1.g2234.t1 and CRv4_Au5.s7.g14191.t1) or (CRv4_Au5.s1.g2234.t1 and CRv4_Au5.s3.g10466.t1) or (CRv4_Au5.s23.g9893.t1 and CRv4_Au5.s29.g10106.t1)

5. pyruvate dehydrogenase (dihydrolipoamide acetyltransferase) (PDHe2r), EC 2.3.1.12, 2.3.1.168
   S-Acetyldihydrolipoamide + CoA <-> Acetyl-CoA + Dihydrolipoamide  (mitochondria)
   Genes: CRv4_Au5.s6.g12446.t1 or CRv4_Au5.s29.g10094.t1

6. alanine---tRNA ligase (ALATL), EC 6.1.1.7
   L-Alanine + ATP + tRNA(Ala) -> L-Alanyl-tRNA(Ala) + AMP + Diphosphate  (mitochondria)
   Genes: CRv4_Au5.s2.g9662.t1 or CRv4_Au5.s8.g14840.t1

7. asparagine---tRNA ligase (ASNTL)
   L-Asparagine + ATP + tRNA(Asn) -> AMP + L-Asparaginyl-tRNA(Asn) + Diphosphate  (mitochondria)
   Genes: CRv4_Au5.s3.g11020.t1

8. L-aspartate oxidase (ASPO)
   L-Aspartate + H2O + O2 -> Hydrogen peroxide + Ammonium + Oxaloacetate  (cytosol)
   Genes: CRv4_Au5.s12.g3633.t1

9. Pyruvate carboxylase (PCr)
   ATP + Bicarbonate + Pyruvate <-> ADP + H+ + Oxaloacetate + Phosphate  (cytosol)
   Genes: CRv4_Au5.s6.g12571.t1

10. L-aspartate oxidase, mitochondria (ASPOm), EC 1.4.3.16, 1.4.3.2
   L-Aspartate + H2O + O2 -> Hydrogen peroxide + Ammonium + Oxaloacetate  (mitochondria)
   Genes: CRv4_Au5.s12.g3633.t1

11. aspartate---tRNA ligase (ASPTL)
   L-Aspartate + ATP + tRNA(Asp) -> AMP + L-Aspartyl-tRNA(Asp) + Diphosphate  (mitochondria)
   Genes: CRv4_Au5.s2.g9327.t1 or CRv4_Au5.s6.g12982.t1

12. alanine---glyoxylate aminotransferase (AGAT)
   L-Alanine + Glyoxylate -> Glycine + Pyruvate  (mitochondria)
   Genes: CRv4_Au5.s3.g10803.t1

13. alanine---glyoxylate aminotransferase, glyoxysome (AGATx)
   L-Alanine + Glyoxylate -> Glycine + Pyruvate  (glyoxysome)
   Genes: CRv4_Au5.s3.g10803.t1

14. aspartate aminotransferase, chloroplast (ASPATh), EC 2.6.1.1
   2-Oxoglutarate + L-Aspartate <-> L-Glutamate + Oxaloacetate  (chloroplast)
   Genes: CRv4_Au5.s2.g8757.t1 or CRv4_Au5.s2.g9246.t1

15. asparagine synthase (glutamine-hydrolysing) (ASPS)
   L-Aspartate + ATP + L-Glutamine + H2O -> AMP + L-Asparagine + L-Glutamate + H+ + Diphosphate  (cytosol)
   Genes: CRv4_Au5.s1.g1056.t1 or CRv4_Au5.s7.g13855.t1

16. asparaginase (ASPSE), EC 3.5.1.1, 3.5.1.38, 3.5.5.4
   L-Asparagine + H+ + H2O -> L-Aspartate + Ammonium  (glyoxysome)
   Genes: CRv4_Au5.s13.g4589.t1 or CRv4_Au5.s8.g15168.t1

17. pyruvate dehydrogenase (acetyl-transferring) (PDHam1hi), EC 1.2.4.1, 2.2.1.6, 4.1.1.1
   H+ + Pyruvate + Thiamine diphosphate -> 2-(alpha-Hydroxyethyl)thiamine diphosphate + CO2  (chloroplast)
   Genes: (CRv4_Au5.s2.g8797.t1 and CRv4_Au5.s3.g11028.t1) or (CRv4_Au5.s23.g9893.t1 and CRv4_Au5.s29.g10106.t1)

18. Pyruvate dehydrogenase (lipoamide), chloroplast irreversible (PDHam2hi), EC 1.2.4.1
   2-(alpha-Hydroxyethyl)thiamine diphosphate + Lipoamide -> S-Acetyldihydrolipoamide + Thiamine diphosphate  (chloroplast)
   Genes: (CRv4_Au5.s2.g8797.t1 and CRv4_Au5.s3.g11028.t1) or (CRv4_Au5.s23.g9893.t1 and CRv4_Au5.s29.g10106.t1)

19. pyruvate dehydrogenase (dihydrolipoamide acetyltransferase), chloroplast (PDHe2hr), EC 2.3.1.12, 2.3.1.168
   S-Acetyldihydrolipoamide + CoA <-> Acetyl-CoA + Dihydrolipoamide  (chloroplast)
   Genes: CRv4_Au5.s3.g10333.t1

20. dihydrolipoamide dehydrogenase (E3), chloroplast (PDHe3hr), EC 1.8.1, 1.8.1.4
   Dihydrolipoamide + NAD+ <-> H+ + Lipoamide + NADH  (chloroplast)
   Genes: CRv4_Au5.s1.g1301.t1

Genes: CRv4_Au5.s10.g680.t1, CRv4_Au5.s6.g13094.t1, CRv4_Au5.s2.g9662.t1, CRv4_Au5.s8.g14840.t1, CRv4_Au5.s3.g11020.t1, CRv4_Au5.s12.g3633.t1, CRv4_Au5.s2.g9327.t1, CRv4_Au5.s6.g12982.t1, CRv4_Au5.s3.g10803.t1, CRv4_Au5.s2.g8757.t1, CRv4_Au5.s2.g9246.t1, CRv4_Au5.s1.g1056.t1, CRv4_Au5.s7.g13855.t1, CRv4_Au5.s13.g4589.t1, CRv4_Au5.s8.g15168.t1, CRv4_Au5.s6.g12556.t1, CRv4_Au5.s2.g8797.t1, CRv4_Au5.s3.g11028.t1, CRv4_Au5.s23.g9893.t1, CRv4_Au5.s29.g10106.t1, CRv4_Au5.s1.g2234.t1, CRv4_Au5.s7.g14191.t1, CRv4_Au5.s3.g10466.t1, CRv4_Au5.s3.g10333.t1, CRv4_Au5.s6.g12446.t1, CRv4_Au5.s29.g10094.t1, CRv4_Au5.s1.g1301.t1, CRv4_Au5.s6.g12571.t1